# Metabolic pathways - Pseudarthrobacter sp. NIBRBAC000502770 (part 2 of 3)
KEGG pathway psnb01100
Organism: Pseudarthrobacter sp. NIBRBAC000502770 (Prokaryotes > Bacteria > Actinomycetota > Pseudarthrobacter)
Genes are placed on KEGG's reference pathway by orthology. The organism may not use every step.
Only part of this genome's gene assignments is listed here.

Further reactions
  Glutaryl-CoA <=> Crotonoyl-CoA. Glutaryl-CoA + Electron-transferring flavoprotein <=> Crotonoyl-CoA + Reduced electron-transferring flavoprotein + CO2 (R02488, EC 1.3.8.6). Catalysed by glutaryl-CoA dehydrogenase: NIBR502770_12830.
  Isochorismate <=> 2-Succinyl-5-enolpyruvyl-6-hydroxy-3-cyclohexene-1-carboxylate. Isochorismate + 2-Oxoglutarate <=> 2-Succinyl-5-enolpyruvyl-6-hydroxy-3-cyclohexene-1-carboxylate + CO2 (R08165, EC 2.2.1.9). Catalysed by 2-succinyl-5-enolpyruvyl-6-hydroxy-3-cyclohexene-1-carboxylate synthase: menD (NIBR502770_13175).
  Phosphoribosyl-AMP <=> 5-(5-Phospho-D-ribosylaminoformimino)-1-(5-phosphoribosyl)-imidazole-4-carboxamide. Phosphoribosyl-AMP + H2O <=> 5-(5-Phospho-D-ribosylaminoformimino)-1-(5-phosphoribosyl)-imidazole-4-carboxamide (R04037, EC 3.5.4.19). Catalysed by phosphoribosyl-AMP cyclohydrolase: hisI (NIBR502770_05830).
  N-(5'-Phospho-D-1'-ribulosylformimino)-5-amino-1-(5''-phospho-D-ribosyl)-4-imidazolecarboxamide <=> D-erythro-1-(Imidazol-4-yl)glycerol 3-phosphate. N-(5'-Phospho-D-1'-ribulosylformimino)-5-amino-1-(5''-phospho-D-ribosyl)-4-imidazolecarboxamide + L-Glutamine <=> D-erythro-1-(Imidazol-4-yl)glycerol 3-phosphate + 1-(5'-Phosphoribosyl)-5-amino-4-imidazolecarboxamide + L-Glutamate (R04558, EC 4.3.2.10). Catalysed by imidazole glycerol-phosphate synthase subunit HisF: hisF (NIBR502770_05820); imidazole glycerol-phosphate synthase subunit HisH: hisH (NIBR502770_04735).
  L-Histidinol phosphate <=> L-Histidinol. L-Histidinol phosphate + H2O <=> L-Histidinol + Orthophosphate (R03013, EC 3.1.3.15). Catalysed by histidinol-phosphatase: hisN (NIBR502770_10290).
  L-Histidinol <=> L-Histidinal. L-Histidinol + NAD+ <=> L-Histidinal + NADH + H+ (R03012, EC 1.1.1.23). Catalysed by histidinol dehydrogenase: hisD (NIBR502770_05300).
  L-Histidinal <=> L-Histidine. L-Histidinal + H2O + NAD+ <=> L-Histidine + NADH + H+ (R01163, EC 1.1.1.23). Catalysed by histidinol dehydrogenase: hisD.
  Glycine <=> Ammonia. Glycine + Tetrahydrofolate + NAD+ <=> 5,10-Methylenetetrahydrofolate + Ammonia + CO2 + NADH + H+ (R01221, EC 1.4.1.27). Catalysed by dihydrolipoyl dehydrogenase: lpdA (NIBR502770_05410).
  Malonyl-[acp] methyl ester <=> 3-Ketoglutaryl-[acp] methyl ester. Malonyl-[acp] methyl ester + Malonyl-[acyl-carrier protein] <=> 3-Ketoglutaryl-[acp] methyl ester + CO2 + Acyl-carrier protein (R10115, EC 2.3.1.179). Catalysed by 3-oxoacyl-[acyl-carrier-protein] synthase II: NIBR502770_09380.
  Glutaryl-[acp] methyl ester <=> 3-Ketopimeloyl-[acp] methyl ester. Glutaryl-[acp] methyl ester + Malonyl-[acyl-carrier protein] <=> 3-Ketopimeloyl-[acp] methyl ester + CO2 + Acyl-carrier protein (R10119, EC 2.3.1.179). Catalysed by 3-oxoacyl-[acyl-carrier-protein] synthase II: NIBR502770_09380.
  GTP <=> 2,5-Diamino-6-(5-phospho-D-ribosylamino)pyrimidin-4(3H)-one. GTP + 4 H2O <=> Formate + 2,5-Diamino-6-(5-phospho-D-ribosylamino)pyrimidin-4(3H)-one + 2 Orthophosphate (R00425, EC 3.5.4.25). Catalysed by GTP cyclohydrolase II: ribA (NIBR502770_05800); 3,4-dihydroxy 2-butanone 4-phosphate synthase / GTP cyclohydrolase II: ribB (NIBR502770_05795).
  D-Ribulose 5-phosphate <=> L-3,4-Dihydroxybutan-2-one 4-phosphate. D-Ribulose 5-phosphate <=> L-3,4-Dihydroxybutan-2-one 4-phosphate + Formate (R07281, EC 4.1.99.12). Catalysed by 3,4-dihydroxy 2-butanone 4-phosphate synthase / GTP cyclohydrolase II: ribB.
  4-Phospho-L-aspartate <=> L-Aspartate 4-semialdehyde. L-Aspartate 4-semialdehyde + Orthophosphate + NADP+ <=> 4-Phospho-L-aspartate + NADPH + H+ (R02291, EC 1.2.1.11). Catalysed by aspartate-semialdehyde dehydrogenase: asd (NIBR502770_12670).
  LL-2,6-Diaminoheptanedioate <=> meso-2,6-Diaminoheptanedioate (R02735, EC 5.1.1.7). Catalysed by diaminopimelate epimerase: NIBR502770_04695.
  meso-2,6-Diaminoheptanedioate <=> L-Lysine. meso-2,6-Diaminoheptanedioate <=> L-Lysine + CO2 (R00451, EC 4.1.1.20). Catalysed by diaminopimelate decarboxylase: lysA (NIBR502770_10145).
  D-Xylulose <=> D-Xylulose 5-phosphate. ATP + D-Xylulose <=> ADP + D-Xylulose 5-phosphate (R01639, EC 2.7.1.17). Catalysed by xylulokinase: xylB (NIBR502770_09190).
  2,3,4,5-Tetrahydrodipicolinate <=> N-Succinyl-2-L-amino-6-oxoheptanedioate. Succinyl-CoA + 2,3,4,5-Tetrahydrodipicolinate + H2O <=> CoA + N-Succinyl-2-L-amino-6-oxoheptanedioate (R04365, EC 2.3.1.117). Catalysed by 2,3,4,5-tetrahydropyridine-2,6-dicarboxylate N-succinyltransferase: dapD (NIBR502770_11280).
  O-Succinyl-L-homoserine <=> L-Cystathionine. O-Succinyl-L-homoserine + L-Cysteine <=> L-Cystathionine + Succinate (R03260, EC 2.5.1.48). Catalysed by cystathionine gamma-synthase: NIBR502770_12850.
  L-Homoserine <=> O-Phospho-L-homoserine. ATP + L-Homoserine <=> ADP + O-Phospho-L-homoserine (R01771, EC 2.7.1.39). Catalysed by homoserine kinase: NIBR502770_10130.
  L-Homocysteine <=> L-Methionine. 5-Methyltetrahydrofolate + L-Homocysteine <=> Tetrahydrofolate + L-Methionine (R00946, EC 2.1.1.13). Catalysed by 5-methyltetrahydrofolate--homocysteine methyltransferase: metH (NIBR502770_16685).
  p-Tolualdehyde <=> Toluate. p-Tolualdehyde + NADP+ + H2O <=> Toluate + NADPH + H+ (R05289, EC 1.2.1.28). Catalysed by benzaldehyde dehydrogenase (NAD): NIBR502770_03795.
  2-Methylbenzaldehyde <=> o-Toluate. 2-Methylbenzaldehyde + NADP+ + H2O <=> o-Toluate + NADPH + H+ (R05663, EC 1.2.1.28). Catalysed by benzaldehyde dehydrogenase (NAD): NIBR502770_03795.
  3-Methylbenzaldehyde <=> m-Methylbenzoate. 3-Methylbenzaldehyde + NADP+ + H2O <=> m-Methylbenzoate + NADPH + H+ (R05664, EC 1.2.1.28). Catalysed by benzaldehyde dehydrogenase (NAD): NIBR502770_03795.
  Phenylacetic acid <=> Phenylacetyl-CoA. ATP + Phenylacetic acid + CoA <=> AMP + Diphosphate + Phenylacetyl-CoA (R02539, EC 6.2.1.30). Catalysed by phenylacetate-CoA ligase: paaF (NIBR502770_14300).
  Phenylacetyl-CoA <=> 2-(1,2-Epoxy-1,2-dihydrophenyl)acetyl-CoA. Phenylacetyl-CoA + Oxygen + NADPH + H+ <=> 2-(1,2-Epoxy-1,2-dihydrophenyl)acetyl-CoA + H2O + NADP+ (R09838, EC 1.14.13.149). Catalysed by ring-1,2-phenylacetyl-CoA epoxidase subunit PaaA: paaA (NIBR502770_13785); ring-1,2-phenylacetyl-CoA epoxidase subunit PaaC: paaC (NIBR502770_13775); ring-1,2-phenylacetyl-CoA epoxidase subunit PaaD: paaJ (NIBR502770_13770); ring-1,2-phenylacetyl-CoA epoxidase subunit PaaE: paaK (NIBR502770_13765).
  Coproporphyrinogen III <=> Coproporphyrin III. Coproporphyrinogen III + 3 Oxygen <=> Coproporphyrin III + 3 Hydrogen peroxide (R04178, EC 1.3.3.15). Catalysed by protoporphyrinogen/coproporphyrinogen III oxidase: hemG.
  L-Tryptophan <=> L-Formylkynurenine. L-Tryptophan + Oxygen <=> L-Formylkynurenine (R00678, EC 1.13.11.11). Catalysed by tryptophan 2,3-dioxygenase: kynA (NIBR502770_04530).
  Deamino-NAD+ <=> NAD+. ATP + Deamino-NAD+ + Ammonia <=> AMP + Diphosphate + NAD+ (R00189, EC 6.3.1.5). Catalysed by NAD+ synthase: nadE (NIBR502770_20650).
  Glycine <=> Iminoglycine. Glycine + Oxygen <=> Iminoglycine + Hydrogen peroxide (R07463, EC 1.4.3.19). Catalysed by glycine oxidase: thiO (NIBR502770_11160).
  Oxaloacetate + Propanoyl-CoA <=> 2-Methylcitrate. 2-Methylcitrate + CoA <=> Propanoyl-CoA + Oxaloacetate + H2O (R00931, EC 2.3.3.5). Catalysed by 2-methylcitrate synthase: NIBR502770_04980.
  (2S,3R)-3-Hydroxybutane-1,2,3-tricarboxylate <=> Succinate. (2S,3R)-3-Hydroxybutane-1,2,3-tricarboxylate <=> Pyruvate + Succinate (R00409, EC 4.1.3.30). Catalysed by isocitrate/methylisocitrate lyase: aceA (NIBR502770_00655); methylisocitrate lyase: prpB (NIBR502770_04985).
  4-Methyl-2-oxopentanoate + Thiamin diphosphate <=> 3-Methyl-1-hydroxybutyl-ThPP + CO2 (R07601, EC 1.2.4.4). Catalysed by 2-oxoisovalerate dehydrogenase E1 component subunit beta: NIBR502770_04340.
  3-Methyl-1-hydroxybutyl-ThPP + Enzyme N6-(lipoyl)lysine <=> [Dihydrolipoyllysine-residue (2-methylpropanoyl)transferase] S-(3-methylbutanoyl)dihydrolipoyllysine + Thiamin diphosphate (R07602, EC 1.2.4.4). Catalysed by 2-oxoisovalerate dehydrogenase E1 component subunit beta: NIBR502770_04340.
  [Dihydrolipoyllysine-residue (2-methylpropanoyl)transferase] S-(3-methylbutanoyl)dihydrolipoyllysine <=> 3-Methylbutanoyl-CoA + Enzyme N6-(dihydrolipoyl)lysine. 3-Methylbutanoyl-CoA + Enzyme N6-(dihydrolipoyl)lysine <=> CoA + [Dihydrolipoyllysine-residue (2-methylpropanoyl)transferase] S-(3-methylbutanoyl)dihydrolipoyllysine (R04097, EC 2.3.1.168). Catalysed by 2-oxoisovalerate dehydrogenase E2 component (dihydrolipoyl transacylase): NIBR502770_13425, NIBR502770_17270.
  Enzyme N6-(dihydrolipoyl)lysine <=> Enzyme N6-(lipoyl)lysine. Enzyme N6-(dihydrolipoyl)lysine + NAD+ <=> Enzyme N6-(lipoyl)lysine + NADH + H+ (R07618, EC 1.8.1.4). Catalysed by dihydrolipoyl dehydrogenase: lpdA.
  D-Mannose 1-phosphate <=> GDP-mannose. GTP + D-Mannose 1-phosphate <=> Diphosphate + GDP-mannose (R00885, EC 2.7.7.13). Catalysed by mannose-1-phosphate guanylyltransferase: NIBR502770_03225.
  2-Phospho-4-(cytidine 5'-diphospho)-2-C-methyl-D-erythritol <=> 2-C-Methyl-D-erythritol 2,4-cyclodiphosphate. 2-Phospho-4-(cytidine 5'-diphospho)-2-C-methyl-D-erythritol <=> 2-C-Methyl-D-erythritol 2,4-cyclodiphosphate + CMP (R05637, EC 4.6.1.12). Catalysed by 2-C-methyl-D-erythritol 2,4-cyclodiphosphate synthase: NIBR502770_01350.
  2-C-Methyl-D-erythritol 2,4-cyclodiphosphate <=> 1-Hydroxy-2-methyl-2-butenyl 4-diphosphate. 2-C-Methyl-D-erythritol 2,4-cyclodiphosphate + 2 Reduced ferredoxin <=> 1-Hydroxy-2-methyl-2-butenyl 4-diphosphate + H2O + 2 Oxidized ferredoxin (R08689, EC 1.17.7.1). Catalysed by (E)-4-hydroxy-3-methylbut-2-enyl-diphosphate synthase: ispG (NIBR502770_04420).
  2-C-Methyl-D-erythritol 2,4-cyclodiphosphate <=> 1-Hydroxy-2-methyl-2-butenyl 4-diphosphate. 1-Hydroxy-2-methyl-2-butenyl 4-diphosphate + H2O + Oxidized flavodoxin <=> 2-C-Methyl-D-erythritol 2,4-cyclodiphosphate + Reduced flavodoxin (R10859, EC 1.17.7.3). Catalysed by (E)-4-hydroxy-3-methylbut-2-enyl-diphosphate synthase: ispG.
  Oxaloacetate <=> L-Aspartate. L-Aspartate + 2-Oxoglutarate <=> Oxaloacetate + L-Glutamate (R00355, EC 2.6.1.1). Catalysed by aspartate aminotransferase: NIBR502770_12550.
  N-Acetyl-L-glutamate <=> N-Acetyl-L-glutamate 5-phosphate. ATP + N-Acetyl-L-glutamate <=> ADP + N-Acetyl-L-glutamate 5-phosphate (R02649, EC 2.7.2.8). Catalysed by acetylglutamate kinase: argB (NIBR502770_04850).
  Anthraniloyl-CoA <=> 2-Methylquinolin-4-ol. Anthraniloyl-CoA + 2 Malonyl-CoA <=> 2-Methylquinolin-4-ol + 3 CO2 + 3 CoA (R12049, EC 2.3.1.-). Catalysed by acyl carrier protein: NIBR502770_09375.
  3-Methyl-2-oxobutanoic acid <=> 2-Dehydropantoate. 5,10-Methylenetetrahydrofolate + 3-Methyl-2-oxobutanoic acid + H2O <=> Tetrahydrofolate + 2-Dehydropantoate (R01226, EC 2.1.2.11). Catalysed by 3-methyl-2-oxobutanoate hydroxymethyltransferase: panB (NIBR502770_05325).
  Pantetheine 4'-phosphate <=> Dephospho-CoA. ATP + Pantetheine 4'-phosphate <=> Diphosphate + Dephospho-CoA (R03035, EC 2.7.7.3). Catalysed by pantetheine-phosphate adenylyltransferase: coaD (NIBR502770_09550).
  3-Dehydroquinate <=> 3-Dehydroshikimate. 3-Dehydroquinate <=> 3-Dehydroshikimate + H2O (R03084, EC 4.2.1.10). Catalysed by 3-dehydroquinate dehydratase II: aroQ (NIBR502770_14865).
  Shikimate 3-phosphate <=> 5-O-(1-Carboxyvinyl)-3-phosphoshikimate. Phosphoenolpyruvate + Shikimate 3-phosphate <=> Orthophosphate + 5-O-(1-Carboxyvinyl)-3-phosphoshikimate (R03460, EC 2.5.1.19). Catalysed by 3-phosphoshikimate 1-carboxyvinyltransferase: aroA (NIBR502770_10280).
  5-O-(1-Carboxyvinyl)-3-phosphoshikimate <=> Chorismate. 5-O-(1-Carboxyvinyl)-3-phosphoshikimate <=> Chorismate + Orthophosphate (R01714, EC 4.2.3.5). Catalysed by chorismate synthase: aroC (NIBR502770_08370).
  Acetate <=> Acetyl-CoA. ATP + Acetate + CoA <=> AMP + Diphosphate + Acetyl-CoA (R00235, EC 6.2.1.1). Catalysed by acetyl-CoA synthetase: acsA (NIBR502770_14070).
  IMP <=> Inosine. IMP + H2O <=> Inosine + Orthophosphate (R01126, EC 3.1.3.5). Catalysed by 5'-nucleotidase: NIBR502770_20685.
  AMP <=> Adenosine. AMP + H2O <=> Adenosine + Orthophosphate (R00183, EC 3.1.3.5). Catalysed by 5'-nucleotidase: NIBR502770_20685.
  Inosine <=> Hypoxanthine. Inosine + Orthophosphate <=> Hypoxanthine + alpha-D-Ribose 1-phosphate (R01863, EC 2.4.2.1). Catalysed by purine-nucleoside phosphorylase: NIBR502770_03755.
  Orotidine 5'-phosphate <=> UMP. Orotidine 5'-phosphate <=> UMP + CO2 (R00965, EC 4.1.1.23). Catalysed by orotidine-5'-phosphate decarboxylase: pyrF (NIBR502770_08305).
  L-Histidine <=> Urocanate. L-Histidine <=> Urocanate + Ammonia (R01168, EC 4.3.1.3). Catalysed by histidine ammonia-lyase: hutH (NIBR502770_20385).
  N-Formimino-L-glutamate <=> L-Glutamate. N-Formimino-L-glutamate + H2O <=> L-Glutamate + Formamide (R02285, EC 3.5.3.8). Catalysed by formiminoglutamase: hutG (NIBR502770_20435).
  Isocitrate <=> Glyoxylate. Isocitrate <=> Succinate + Glyoxylate (R00479, EC 4.1.3.1). Catalysed by isocitrate/methylisocitrate lyase: aceA.
  Urate <=> 5-Hydroxyisourate. Urate + Oxygen + H2O <=> 5-Hydroxyisourate + Hydrogen peroxide (R02106, EC 1.7.3.3). Catalysed by urate oxidase: pucL (NIBR502770_15055).
  5-Hydroxyisourate <=> 5-Hydroxy-2-oxo-4-ureido-2,5-dihydro-1H-imidazole-5-carboxylate. 5-Hydroxyisourate + H2O <=> 5-Hydroxy-2-oxo-4-ureido-2,5-dihydro-1H-imidazole-5-carboxylate (R06601, EC 3.5.2.17). Catalysed by 5-hydroxyisourate hydrolase: uraH (NIBR502770_15825).
  (S)-Allantoin <=> Allantoate. (S)-Allantoin + H2O <=> Allantoate (R02425, EC 3.5.2.5). Catalysed by allantoinase: allB (NIBR502770_15770).
  L-Serine <=> O-Acetyl-L-serine. L-Serine + Acetyl-CoA <=> O-Acetyl-L-serine + CoA (R00586, EC 2.3.1.30). Catalysed by serine O-acetyltransferase: cysE (NIBR502770_09310).
  dUMP <=> dTMP. dUMP + 5,10-Methylenetetrahydrofolate <=> Dihydrofolate + dTMP (R02101, EC 2.1.1.45). Catalysed by thymidylate synthase: NIBR502770_12640.
  Very-long-chain acyl-CoA <=> Very-long-chain alpha-carboxyacyl-CoA. ATP + Very-long-chain acyl-CoA + HCO3- <=> ADP + Orthophosphate + Very-long-chain alpha-carboxyacyl-CoA (R13256, EC 6.4.1.-). Catalysed by propionyl-CoA/long-chain acyl-CoA carboxylase carboxyl transferase subunit: NIBR502770_03875.
  (2R)-O-Phospho-3-sulfolactate <=> (2R)-3-Sulfolactate. (2R)-O-Phospho-3-sulfolactate + H2O <=> (2R)-3-Sulfolactate + Orthophosphate (R05789, EC 3.1.3.71). Catalysed by 2-phosphosulfolactate phosphatase: NIBR502770_15990.
  D-Glucuronate <=> D-Fructuronate (R01482, EC 5.3.1.12). Catalysed by glucuronate isomerase: uxaC (NIBR502770_00975).
  D-glycero-beta-D-manno-Heptose 7-phosphate <=> D-glycero-beta-D-manno-Heptose 1,7-bisphosphate. ATP + D-glycero-beta-D-manno-Heptose 7-phosphate <=> ADP + D-glycero-beta-D-manno-Heptose 1,7-bisphosphate (R05646, EC 2.7.1.167). Catalysed by D-beta-D-heptose 7-phosphate kinase / D-beta-D-heptose 1-phosphate adenosyltransferase: NIBR502770_20275.
  D-glycero-beta-D-manno-Heptose 1-phosphate <=> ADP-D-glycero-beta-D-manno-heptose. ATP + D-glycero-beta-D-manno-Heptose 1-phosphate <=> Diphosphate + ADP-D-glycero-beta-D-manno-heptose (R05644, EC 2.7.7.70). Catalysed by D-beta-D-heptose 7-phosphate kinase / D-beta-D-heptose 1-phosphate adenosyltransferase: NIBR502770_20275.
  L-Tyrosine <=> 3-(4-Hydroxyphenyl)pyruvate. L-Tyrosine + 2-Oxoglutarate <=> 3-(4-Hydroxyphenyl)pyruvate + L-Glutamate (R00734, EC 2.6.1.1). Catalysed by aspartate aminotransferase: NIBR502770_12550.
  Iminoaspartate <=> Quinolinate. Quinolinate + 2 H2O + Orthophosphate <=> Iminoaspartate + Glycerone phosphate (R04292, EC 2.5.1.72). Catalysed by quinolinate synthase: nadA (NIBR502770_09845).
  3-Oxopropanoate <=> Acetyl-CoA. 3-Oxopropanoate + CoA + NAD+ <=> Acetyl-CoA + CO2 + NADH + H+ (R00705, EC 1.2.1.18, 1.2.1.27). Catalysed by malonate-semialdehyde dehydrogenase (acetylating) / methylmalonate-semialdehyde dehydrogenase: NIBR502770_04090.
  3-Oxopropanoate <=> Acetyl-CoA. 3-Oxopropanoate + CoA + NADP+ <=> Acetyl-CoA + CO2 + NADPH + H+ (R00706, EC 1.2.1.18). Catalysed by malonate-semialdehyde dehydrogenase (acetylating) / methylmalonate-semialdehyde dehydrogenase: NIBR502770_04090.
  2-Hydroxy-5-carboxymethylmuconate semialdehyde <=> 5-Carboxymethyl-2-hydroxymuconate. 2-Hydroxy-5-carboxymethylmuconate semialdehyde + NAD+ + H2O <=> 5-Carboxymethyl-2-hydroxymuconate + NADH + H+ (R04418, EC 1.2.1.60). Catalysed by 5-carboxymethyl-2-hydroxymuconic-semialdehyde dehydrogenase: hpaE (NIBR502770_16300).
  D-Galacturonate <=> D-Tagaturonate (R01983, EC 5.3.1.12). Catalysed by glucuronate isomerase: uxaC.
  GTP <=> (8S)-3',8-Cyclo-7,8-dihydroguanosine 5'-triphosphate. GTP + S-Adenosyl-L-methionine + Reduced acceptor <=> (8S)-3',8-Cyclo-7,8-dihydroguanosine 5'-triphosphate + 5'-Deoxyadenosine + L-Methionine + Acceptor (R09394, EC 4.1.99.22). Catalysed by GTP 3',8-cyclase: moaA (NIBR502770_04580).
  (8S)-3',8-Cyclo-7,8-dihydroguanosine 5'-triphosphate <=> Precursor Z. (8S)-3',8-Cyclo-7,8-dihydroguanosine 5'-triphosphate + H2O <=> Precursor Z + Diphosphate (R11372, EC 4.6.1.17). Catalysed by cyclic pyranopterin monophosphate synthase: moaC (NIBR502770_04595).
  Sarcosine <=> Glycine. Sarcosine + H2O + Oxygen <=> Glycine + Formaldehyde + Hydrogen peroxide (R00610, EC 1.5.3.1). Catalysed by sarcosine oxidase: NIBR502770_16145.
  dTDP-glucose <=> dTDP-4-oxo-6-deoxy-D-glucose. dTDP-glucose <=> dTDP-4-oxo-6-deoxy-D-glucose + H2O (R06513, EC 4.2.1.46). Catalysed by dTDP-glucose 4,6-dehydratase: rfbB (NIBR502770_10665).
  L-Glutamate + L-Cysteine <=> gamma-L-Glutamyl-L-cysteine. ATP + L-Glutamate + L-Cysteine <=> ADP + Orthophosphate + gamma-L-Glutamyl-L-cysteine (R00894, EC 6.3.2.2). Catalysed by glutamate---cysteine ligase / carboxylate-amine ligase: NIBR502770_12045, NIBR502770_14120.
  N6-(1,2-Dicarboxyethyl)-AMP <=> AMP. N6-(1,2-Dicarboxyethyl)-AMP <=> Fumarate + AMP (R01083, EC 4.3.2.2). Catalysed by adenylosuccinate lyase: purB.
  GMP <=> GDP. ATP + GMP <=> ADP + GDP (R00332, EC 2.7.4.8). Catalysed by guanylate kinase: NIBR502770_08295.
  Sulfate <=> Adenylyl sulfate. ATP + Sulfate <=> Diphosphate + Adenylyl sulfate (R00529, EC 2.7.7.4). Catalysed by sulfate adenylyltransferase subunit 2: cysD (NIBR502770_13105).
  (R)-2-Methylmalate <=> 2-Methylmaleate. (R)-2-Methylmalate <=> 2-Methylmaleate + H2O (R03896, EC 4.2.1.35). Catalysed by 3-isopropylmalate/(R)-2-methylmalate dehydratase large subunit: leuC; 3-isopropylmalate/(R)-2-methylmalate dehydratase small subunit: leuD.
  2-Methylmaleate <=> D-erythro-3-Methylmalate. 2-Methylmaleate + H2O <=> D-erythro-3-Methylmalate (R03898, EC 4.2.1.35). Catalysed by 3-isopropylmalate/(R)-2-methylmalate dehydratase large subunit: leuC; 3-isopropylmalate/(R)-2-methylmalate dehydratase small subunit: leuD.
  Dihydrolipoylprotein <=> Lipoylprotein. Dihydrolipoylprotein + NAD+ <=> Lipoylprotein + NADH + H+ (R03815, EC 1.8.1.4). Catalysed by dihydrolipoyl dehydrogenase: lpdA.
  2-Oxo-2,3-dihydrofuran-5-acetate <=> 3-Oxoadipate. 2-Oxo-2,3-dihydrofuran-5-acetate + H2O <=> 3-Oxoadipate (R02991, EC 3.1.1.24). Catalysed by 3-oxoadipate enol-lactonase / 4-carboxymuconolactone decarboxylase: NIBR502770_17450.
  O-Phospho-L-serine <=> L-Serine. O-Phospho-L-serine + H2O <=> L-Serine + Orthophosphate (R00582, EC 3.1.3.3). Catalysed by phosphoserine phosphatase: serB (NIBR502770_07675).
  Phenylpyruvate <=> L-Phenylalanine. L-Phenylalanine + 2-Oxoglutarate <=> Phenylpyruvate + L-Glutamate (R00694, EC 2.6.1.1). Catalysed by aspartate aminotransferase: NIBR502770_12550.
  4-Aminobutanoate <=> Succinate semialdehyde. 4-Aminobutanoate + 2-Oxoglutarate <=> Succinate semialdehyde + L-Glutamate (R01648, EC 2.6.1.19). Catalysed by 4-aminobutyrate aminotransferase / (S)-3-amino-2-methylpropionate transaminase / 5-aminovalerate transaminase: gabT.
  Benzaldehyde <=> Benzoate. Benzaldehyde + NAD+ + H2O <=> Benzoate + NADH + H+ (R01419, EC 1.2.1.28). Catalysed by benzaldehyde dehydrogenase (NAD): NIBR502770_03795.
  Starch <=> D-Glucose 1-phosphate. Starch + Orthophosphate <=> Amylose + D-Glucose 1-phosphate (R02111, EC 2.4.1.1). Catalysed by 4-alpha-glucanotransferase: malQ (NIBR502770_19855).
  Hexadecanoic acid <=> Palmitoyl-CoA. ATP + Hexadecanoic acid + CoA <=> AMP + Palmitoyl-CoA + Diphosphate (R01280, EC 6.2.1.3). Catalysed by long-chain-fatty-acid---CoA ligase: NIBR502770_19895.
  D-Ribose 5-phosphate + D-Glyceraldehyde 3-phosphate + L-Glutamine <=> Pyridoxal phosphate. D-Ribose 5-phosphate + D-Glyceraldehyde 3-phosphate + L-Glutamine <=> Pyridoxal phosphate + L-Glutamate + 3 H2O + Orthophosphate (R10089, EC 4.3.3.6). Catalysed by pyridoxal 5'-phosphate synthase pdxS subunit: pdxS (NIBR502770_08520); pyridoxal 5'-phosphate synthase pdxT subunit: pdxT (NIBR502770_08495).
  2-Oxoadipate <=> Glutaryl-CoA. 2-Oxoadipate + CoA + NAD+ <=> Glutaryl-CoA + CO2 + NADH + H+ (R01933, EC 1.2.1.-). Catalysed by dihydrolipoyl dehydrogenase: lpdA.
  Malonyl-[acyl-carrier protein] + Hexadecanoyl-[acp] <=> 3-Oxostearoyl-[acp]. Hexadecanoyl-[acp] + Malonyl-[acyl-carrier protein] <=> 3-Oxostearoyl-[acp] + Acyl-carrier protein + CO2 (R07762, EC 2.3.1.179). Catalysed by 3-oxoacyl-[acyl-carrier-protein] synthase II: NIBR502770_09380.
  Octanoic acid <=> [Lipoyl-carrier protein E2]-N6-octanoyl-L-lysine. ATP + Octanoic acid + Lipoyl-carrier protein E2 <=> [Lipoyl-carrier protein E2]-N6-octanoyl-L-lysine + AMP + Diphosphate (R12429, EC 6.3.1.20). Catalysed by lipoate---protein ligase: NIBR502770_07700.
  Retinol <=> Retinal. Retinol + NAD+ <=> Retinal + NADH + H+ (R02124, EC 1.1.1.1). Catalysed by alcohol dehydrogenase: NIBR502770_01005.
  Pantetheine 4'-phosphate <=> Dephospho-CoA. Dephospho-CoA + H2O <=> Pantetheine 4'-phosphate + AMP (R03036, EC 3.6.1.9). Catalysed by nucleoside triphosphate diphosphatase: NIBR502770_03295.
  Acetoacetyl-CoA <=> Acetoacetate. Succinyl-CoA + Acetoacetate <=> Succinate + Acetoacetyl-CoA (R00410, EC 2.8.3.5). Catalysed by 3-oxoacid CoA-transferase subunit A: NIBR502770_20640.
  3-Oxopropanoate <=> beta-Alanine. beta-Alanine + 2-Oxoglutarate <=> 3-Oxopropanoate + L-Glutamate (R00908, EC 2.6.1.19). Catalysed by 4-aminobutyrate aminotransferase / (S)-3-amino-2-methylpropionate transaminase / 5-aminovalerate transaminase: gabT.
  Propanoyl-CoA <=> Enzyme N6-(S-propyldihydrolipoyl)lysine. Propanoyl-CoA + Enzyme N6-(dihydrolipoyl)lysine <=> CoA + Enzyme N6-(S-propyldihydrolipoyl)lysine (R10998, EC 2.3.1.168). Catalysed by 2-oxoisovalerate dehydrogenase E2 component (dihydrolipoyl transacylase): NIBR502770_13425, NIBR502770_17270.
  L-Glutamate <=> L-Glutamine. L-Glutamine + H2O <=> L-Glutamate + Ammonia (R00256, EC 3.5.1.2, 6.3.5.5). Catalysed by carbamoyl-phosphate synthase large subunit: carB; carbamoyl-phosphate synthase small subunit: carA; phosphoribosylformylglycinamidine synthase subunit PurQ / glutaminase: purQ.
  2-Oxoglutarate <=> L-Glutamate. 2 L-Glutamate + NADP+ <=> L-Glutamine + 2-Oxoglutarate + NADPH + H+ (R00114, EC 1.4.1.13). Catalysed by glutamate synthase (NADPH) large chain: gltB; glutamate synthase (NADPH) small chain: NIBR502770_05875.
  Glyoxylate <=> 2-Hydroxy-3-oxopropanoate. 2 Glyoxylate <=> 2-Hydroxy-3-oxopropanoate + CO2 (R00013, EC 4.1.1.47). Catalysed by tartronate-semialdehyde synthase: gcl (NIBR502770_15760).
  (4R)-4-Hydroxy-2-oxoglutarate <=> L-erythro-4-Hydroxyglutamate. L-erythro-4-Hydroxyglutamate + 2-Oxoglutarate <=> (4R)-4-Hydroxy-2-oxoglutarate + L-Glutamate (R05052, EC 2.6.1.1). Catalysed by aspartate aminotransferase: NIBR502770_12550.
  Acetate <=> Acetyl adenylate. ATP + Acetate <=> Diphosphate + Acetyl adenylate (R00316, EC 6.2.1.1). Catalysed by acetyl-CoA synthetase: acsA.
  Acetyl adenylate <=> Acetyl-CoA. Acetyl adenylate + CoA <=> AMP + Acetyl-CoA (R00236, EC 6.2.1.1). Catalysed by acetyl-CoA synthetase: acsA.
  Pyruvate <=> Acetyl-CoA. Pyruvate + CoA + NAD+ <=> Acetyl-CoA + CO2 + NADH + H+ (R00209, EC 1.2.1.104). Catalysed by pyruvate dehydrogenase E1 component subunit alpha: pdhA (NIBR502770_14065); dihydrolipoyl dehydrogenase: lpdA; pyruvate dehydrogenase E2 component (dihydrolipoyllysine-residue acetyltransferase): NIBR502770_14055.
  L-Cysteate <=> 3-Sulfopyruvate. L-Cysteate + 2-Oxoglutarate <=> 3-Sulfopyruvate + L-Glutamate (R02433, EC 2.6.1.1). Catalysed by aspartate aminotransferase: NIBR502770_12550.
  Pyruvate <=> Mercaptopyruvate. Mercaptopyruvate + Thioredoxin <=> Hydrogen sulfide + Pyruvate + Thioredoxin disulfide (R03105, EC 2.8.1.2). Catalysed by thiosulfate/3-mercaptopyruvate sulfurtransferase: NIBR502770_10205.
  3-Sulfinylpyruvate <=> 3-Sulfino-L-alanine. 3-Sulfino-L-alanine + 2-Oxoglutarate <=> 3-Sulfinylpyruvate + L-Glutamate (R02619, EC 2.6.1.1). Catalysed by aspartate aminotransferase: NIBR502770_12550.
  Mercaptopyruvate <=> L-Cysteine. L-Cysteine + 2-Oxoglutarate <=> Mercaptopyruvate + Glutamate (R00896, EC 2.6.1.1). Catalysed by aspartate aminotransferase: NIBR502770_12550.
  Phosphoenolpyruvate <=> Pyruvate. Nucleoside triphosphate + Pyruvate <=> NDP + Phosphoenolpyruvate (R02320, EC 2.7.1.40). Catalysed by pyruvate kinase: pyk.
  2-Oxoglutarate <=> Succinyl-CoA. 2-Oxoglutarate + CoA + NAD+ <=> Succinyl-CoA + CO2 + NADH + H+ (R08549, EC 1.2.1.105). Catalysed by dihydrolipoyl dehydrogenase: lpdA.
  D-Glutamate <=> D-Glutamine. D-Glutamine + H2O <=> D-Glutamate + Ammonia (R01579, EC 3.5.1.2). Catalysed by phosphoribosylformylglycinamidine synthase subunit PurQ / glutaminase: purQ.
  (S)-Methylmalonate semialdehyde <=> Propanoyl-CoA. (S)-Methylmalonate semialdehyde + CoA + NAD+ <=> Propanoyl-CoA + CO2 + NADH + H+ (R00935, EC 1.2.1.27). Catalysed by malonate-semialdehyde dehydrogenase (acetylating) / methylmalonate-semialdehyde dehydrogenase: NIBR502770_04090.
  (S)-Methylmalonate semialdehyde <=> L-3-Aminoisobutanoate. L-3-Aminoisobutanoate + 2-Oxoglutarate <=> (S)-Methylmalonate semialdehyde + L-Glutamate (R04188, EC 2.6.1.22). Catalysed by 4-aminobutyrate aminotransferase / (S)-3-amino-2-methylpropionate transaminase / 5-aminovalerate transaminase: gabT.
  2-Methylpropanoyl-CoA <=> [Dihydrolipoyllysine-residue (2-methylpropanoyl)transferase] S-(2-methylpropanoyl)dihydrolipoyllysine. 2-Methylpropanoyl-CoA + Enzyme N6-(dihydrolipoyl)lysine <=> CoA + [Dihydrolipoyllysine-residue (2-methylpropanoyl)transferase] S-(2-methylpropanoyl)dihydrolipoyllysine (R02662, EC 2.3.1.168). Catalysed by 2-oxoisovalerate dehydrogenase E2 component (dihydrolipoyl transacylase): NIBR502770_13425, NIBR502770_17270.
  2-Phenylacetamide <=> Phenylacetic acid. 2-Phenylacetamide + H2O <=> Phenylacetic acid + Ammonia (R02540, EC 3.5.1.4). Catalysed by amidase: NIBR502770_18175.
  2,5-Dihydroxybenzoate <=> Maleylpyruvate. 2,5-Dihydroxybenzoate + Oxygen <=> Maleylpyruvate (R02656, EC 1.13.11.4). Catalysed by gentisate 1,2-dioxygenase: NIBR502770_00900.
  L-Phenylalanine <=> 2-Phenylacetamide. L-Phenylalanine + Oxygen <=> 2-Phenylacetamide + CO2 (R00698, EC 1.11.1.21). Catalysed by catalase-peroxidase: katG (NIBR502770_15510).
  4-Coumaryl alcohol <=> p-Hydroxyphenyl lignin (R04007, EC 1.11.1.21). Catalysed by catalase-peroxidase: katG.
  Coniferyl alcohol <=> Guaiacyl lignin (R02596, EC 1.11.1.21). Catalysed by catalase-peroxidase: katG.
  Sinapyl alcohol <=> Syringyl lignin (R03919, EC 1.11.1.21). Catalysed by catalase-peroxidase: katG.
  Itaconate <=> Itaconyl-CoA. ATP + Itaconate + CoA <=> ADP + Orthophosphate + Itaconyl-CoA (R02404, EC 6.2.1.5). Catalysed by succinyl-CoA synthetase alpha subunit: sucD; succinyl-CoA synthetase beta subunit: sucC.
  2-Deoxy-5-keto-D-gluconic acid 6-phosphate <=> 2-Deoxy-5-keto-D-gluconic acid. 2-Deoxy-5-keto-D-gluconic acid + ATP <=> 2-Deoxy-5-keto-D-gluconic acid 6-phosphate + ADP (R05661, EC 2.7.1.92). Catalysed by 5-dehydro-2-deoxygluconokinase: iolC (NIBR502770_01870).
  D-Ribulose 5-phosphate <=> D-Ribulose. ATP + D-Ribulose <=> ADP + D-Ribulose 5-phosphate (R01526, EC 2.7.1.16). Catalysed by L-ribulokinase: araB (NIBR502770_01495).
  GTP <=> GMP. GTP + H2O <=> GMP + Diphosphate (R00426, EC 3.6.1.9). Catalysed by nucleoside triphosphate diphosphatase: NIBR502770_03295.
